Pathway: Starch and sucrose metabolism - Chlamydia trachomatis L2b/Ams3
KEGG pathway ctlm00500
Organism: Chlamydia trachomatis L2b/Ams3 (Prokaryotes > Bacteria > Chlamydiota > Chlamydia)
The steps and any description are KEGG's general ones. This genome's genes are matched to them by orthology.
Class: Metabolism > Carbohydrate metabolism

Glycogen biosynthesis, glucose-1P => glycogen/starch (module M00854, complete in this genome)
(1) D-Glucose 1-phosphate => UDP-glucose. Reaction R00289. No gene is listed for this step.
(2) UDP-glucose => Amylose. Reaction R00292. No gene is listed for this step.
(3) From the substrate of step 1: D-Glucose 1-phosphate => ADP-glucose. ATP + D-Glucose 1-phosphate <=> Diphosphate + ADP-glucose (R00948, EC 2.7.7.27). Catalysed by glucose-1-phosphate adenylyltransferase: L2BAMS3_00513.
(4) ADP-glucose => Amylose. ADP-glucose + Amylose <=> ADP + Amylose (R02421, EC 2.4.1.21). Catalysed by starch synthase: L2BAMS3_00846.
(5) Amylose <=> Starch (R02110, EC 2.4.1.18). Catalysed by 1,4-alpha-glucan branching enzyme: L2BAMS3_00925.

Further reactions
Starch => Maltodextrin. Starch + n H2O <=> (n+1) Maltodextrin (R11261, EC 3.2.1.68). Catalysed by isoamylase: L2BAMS3_00044.
Starch => D-Glucose 1-phosphate. Starch + Orthophosphate <=> Amylose + D-Glucose 1-phosphate (R02111, EC 2.4.1.1). Catalysed by glycogen phosphorylase: L2BAMS3_00253; 4-alpha-glucanotransferase: L2BAMS3_00088.
D-Glucose 6-phosphate <=> D-Fructose 6-phosphate (R00771, EC 5.3.1.9). Catalysed by glucose-6-phosphate isomerase: L2BAMS3_00391.
Maltose => D-Glucose + Amylose. Amylose + n D-Glucose <=> n Maltose (R05196, EC 2.4.1.25). Catalysed by 4-alpha-glucanotransferase: L2BAMS3_00088.

Compounds on the reference map, across all species
UDP-glucose; D-Glucose; D-Fructose 6-phosphate; Sucrose; D-Glucose 6-phosphate; D-Fructose; D-Glucose 1-phosphate; Cellobiose; Maltose; Isomaltose; Starch; Dextran; GDP-glucose; ADP-glucose; CDP-glucose; beta-D-Glucose 1-phosphate; alpha,alpha'-Trehalose 6-phosphate; Amylose; Dextrin; Cellulose; beta-D-Glucoside; 1,3-beta-D-Glucan; Cyclomaltodextrin; alpha,alpha-Trehalose; alpha-D-Glucose 1,6-bisphosphate; Levanbiose; Cellodextrin; Maltodextrin; Sucrose 6'-phosphate; Maltose 6'-phosphate; (2,1-beta-D-Fructosyl)n; 6-Phospho-beta-D-glucosyl-(1,4)-D-glucose; 3-Ketosucrose; Levan; 1-alpha-D-[(1->4)-alpha-D-Glucosyl](n-1)-alpha-D-glucopyranoside; Sucrose 6-phosphate; alpha-Maltose 1-phosphate

Modules complete in this genome
Glycogen biosynthesis, glucose-1P => glycogen/starch (M00854)

Related pathways
Glycolysis / Gluconeogenesis; Mycolic acid biosynthesis; Amino sugar and nucleotide sugar metabolism
